6-hydroxymethyl-dihydropterin diphosphate biosynthesis I in an organism or community that the file does not name
Subsystem of output_orthofinder_from_HS (PaulineGHG/aucomana), a genome-scale metabolic model of an organism or community that the file does not name. It holds 3 reactions and 3 genes.

1. GTP cyclohydrolase I
   GTP + H2O → H+ + formate + 7,8-dihydroneopterin 3'-triphosphate  (cytosol)
   Genes: LF82_0725

2. dihydroneopterin aldolase
   D-erythro-7,8-dihydroneopterin → 6-(hydroxymethyl)-7,8-dihydropterin + glycolaldehyde  (cytosol)
   Genes: LF82_0722

3. 2-amino-4-hydroxy-6- hydroxymethyldihydropteridine pyrophosphokinase
   6-(hydroxymethyl)-7,8-dihydropterin + ATP → H+ + (7,8-dihydropterin-6-yl)methyl diphosphate + AMP  (cytosol)
   Genes: LF82_0726

Genes: LF82_0725, LF82_0722, LF82_0726